Pyruvate metabolism in Enterococcus saccharolyticus DSM8903
Subsystem of AGORA 1.03 Enterococcus saccharolyticus DSM8903, a genome-scale metabolic model of Enterococcus saccharolyticus DSM8903. It holds 12 reactions and 19 genes.

reaction | equation | compartment | EC | gene rule | PMID
Acetyl-CoA:carbon-dioxide ligase (ADP-forming) | Acetyl-CoA + Carboxybiotin-carboxyl-carrier protein => Holocarboxylase (biotin covalent bound to Lys residue of apoC) + Malonyl-CoA | cytosol | - | g.1031.peg.1426 and g.1031.peg.1426 | -
acetate kinase | acetate + ATP <=> Acetyl phosphate + ADP | cytosol | 2.7.2.1, 2.7.2.15 | g.1031.peg.1263 | -
phosphotransacetylase | Acetyl-CoA + phosphate <=> Acetyl phosphate + CoA | cytosol | 2.3.1.8 | g.1031.peg.1419 | -
alcohol dehydrogenase (glycerol) | D-Glyceraldehyde + H+ + NADH <=> Glycerol + NAD+ | cytosol | 1.1.1.21, 1.1.1.72 | g.1031.peg.2418 or g.1031.peg.2192 or g.1031.peg.2912 or g.1031.peg.2855 or g.1031.peg.2616 | -
Lactaldehyde Dehydrogenase | H2O + (S)-lactaldehyde + NAD+ => 2 H+ + (S)-lactate + NADH | cytosol | 1.2.1.22 | g.1031.peg.2493 and g.1031.peg.2493 | -
S lactate acetaldehyde lyase formate forming, irreversible | (S)-lactate => acetaldehyde + Formate | cytosol | - | g.1031.peg.1499 | -
L-Lactate dehydrogenase (ubiquinone) | (S)-lactate + Ubiquinone-8 => pyruvate + Ubiquinol-8 | cytosol | 1.1.2.3 | g.1031.peg.308 | -
L-Lactate dehydrogenase, reversible | 2 Ferricytochrome c + (S)-lactate <=> 2 Ferrocytochrome C + 2 H+ + pyruvate | cytosol | - | g.1031.peg.308 | -
Pyruvate-flavodoxin oxidoreductase (EC 1.2.7.-) | Acetyl-CoA + CO2 + Reduced ferredoxin <=> CoA + Oxidized ferredoxin + H+ + pyruvate | cytosol | - | (g.1031.peg.478 or g.1031.peg.1510) or (g.1031.peg.839 or g.1031.peg.1381) or (g.1031.peg.1381 or g.1031.peg.422) or (g.1031.peg.93 or g.1031.peg.1510) | -
L-Lactate dehydrogenase (menaquinone) | (S)-lactate + Menaquinone 8 => Menaquinol 8 + pyruvate | cytosol | 1.1.2.3 | g.1031.peg.308 | -
Malic Enzyme (NADP) | (S)-malate(2-) + NADP+ => CO2 + NADPH + pyruvate | cytosol | 1.1.1.40 | g.1031.peg.1064 | -
Methylglyoxal Synthase | Dihydroxyacetone phosphate => methylglyoxal + phosphate | cytosol | 4.2.3.3 | g.1031.peg.1817 | -